# Tryptophan metabolism - Pseudomonas aeruginosa DK2
KEGG pathway pdk00380
Organism: Pseudomonas aeruginosa DK2 (Prokaryotes > Bacteria > other Gammaproteobacteria > Pseudomonas)
Projected from a reference pathway through KEGG orthologs, so not all of it need apply to this organism.
Class: Metabolism > Amino acid metabolism

Reactions:
  L-Tryptophan => L-Formylkynurenine. L-Tryptophan + Oxygen <=> L-Formylkynurenine (R00678, EC 1.13.11.11). Catalysed by tryptophan 2,3-dioxygenase: PADK2_12335.
  L-Formylkynurenine => L-Kynurenine. L-Formylkynurenine + H2O <=> Formate + L-Kynurenine (R01959, EC 3.5.1.9). Catalysed by arylformamidase: PADK2_15245.
  3-Hydroxy-L-kynurenine => 3-Hydroxyanthranilate. 3-Hydroxy-L-kynurenine + H2O <=> 3-Hydroxyanthranilate + L-Alanine (R02668, EC 3.7.1.3). Catalysed by kynureninase: PADK2_15250.
  3-Hydroxyanthranilate => Cinnavalininate. 2 3-Hydroxyanthranilate + 4 Oxygen <=> Cinnavalininate + 2 Superoxide + 2 Hydrogen peroxide + 2 H+ (R02670, EC 1.11.1.6). Catalysed by catalase: PADK2_03490, katE (PADK2_14930), PADK2_24500.
  Indole-3-acetaldehyde => Indole-3-acetate. Indole-3-acetaldehyde + NAD+ + H2O <=> Indole-3-acetate + NADH + H+ (R02678, EC 1.2.1.3). Catalysed by aldehyde dehydrogenase (NAD+): PADK2_25985.
  (Indol-3-yl)acetamide => Indole-3-acetate. (Indol-3-yl)acetamide + H2O <=> Indole-3-acetate + Ammonia (R03096, EC 3.5.1.4). Catalysed by amidase: amiE (PADK2_07440), PADK2_22125, PADK2_22625.
  L-Formylkynurenine => Formylanthranilate. L-Formylkynurenine + H2O <=> Formylanthranilate + L-Alanine (R03936, EC 3.7.1.3). Catalysed by kynureninase: PADK2_15250.
  Formylanthranilate => Anthranilate. Formylanthranilate + H2O <=> Formate + Anthranilate (R00988, EC 3.5.1.9). Catalysed by arylformamidase: PADK2_15245.
  L-Kynurenine => Anthranilate. L-Kynurenine + H2O <=> Anthranilate + L-Alanine (R00987, EC 3.7.1.3). Catalysed by kynureninase: PADK2_15250.
  3-Hydroxykynurenamine => 4,8-Dihydroxyquinoline. 3-Hydroxykynurenamine + Oxygen <=> 4,8-Dihydroxyquinoline + Ammonia + Hydrogen peroxide (R04907, EC 1.4.3.4). Catalysed by monoamine oxidase: PADK2_02120.
  2-Oxoadipate => Glutaryl-CoA. 2-Oxoadipate + CoA + NAD+ <=> Glutaryl-CoA + CO2 + NADH + H+ (R01933, EC 1.2.1.-). Catalysed by dihydrolipoyl dehydrogenase: PADK2_14025, PADK2_17770, PADK2_25630; 2-oxoglutarate dehydrogenase E2 component (dihydrolipoamide succinyltransferase): PADK2_17775.
  Glutaryl-CoA => Crotonoyl-CoA. Glutaryl-CoA + Electron-transferring flavoprotein <=> Crotonoyl-CoA + Reduced electron-transferring flavoprotein + CO2 (R02488, EC 1.3.8.6). Catalysed by glutaryl-CoA dehydrogenase: PADK2_02245.
  Crotonoyl-CoA => (S)-3-Hydroxybutanoyl-CoA. (S)-3-Hydroxybutanoyl-CoA <=> Crotonoyl-CoA + H2O (R03026, EC 4.2.1.17). Catalysed by enoyl-CoA hydratase: PADK2_06385, PADK2_17565; 3-hydroxyacyl-CoA dehydrogenase / enoyl-CoA hydratase / 3-hydroxybutyryl-CoA epimerase: PADK2_17005; 3-hydroxyacyl-CoA dehydrogenase / enoyl-CoA hydratase / 3-hydroxybutyryl-CoA epimerase / enoyl-CoA isomerase: fadB (PADK2_09275).
  (S)-3-Hydroxybutanoyl-CoA => Acetoacetyl-CoA. (S)-3-Hydroxybutanoyl-CoA + NAD+ <=> Acetoacetyl-CoA + NADH + H+ (R01975, EC 1.1.1.35). Catalysed by 3-hydroxyacyl-CoA dehydrogenase / enoyl-CoA hydratase / 3-hydroxybutyryl-CoA epimerase: PADK2_17005; 3-hydroxyacyl-CoA dehydrogenase / enoyl-CoA hydratase / 3-hydroxybutyryl-CoA epimerase / enoyl-CoA isomerase: fadB.
  Acetoacetyl-CoA => Acetyl-CoA. 2 Acetyl-CoA <=> CoA + Acetoacetyl-CoA (R00238, EC 2.3.1.9). Catalysed by acetyl-CoA C-acetyltransferase: PADK2_04700, PADK2_12465, PADK2_15645, PADK2_17010, PADK2_25400.
  5-Hydroxy-N-formylkynurenine => 5-Hydroxykynurenine. 5-Hydroxy-N-formylkynurenine + H2O <=> 5-Hydroxykynurenine + Formate (R04911, EC 3.5.1.9). Catalysed by arylformamidase: PADK2_15245.
  5-Hydroxykynurenamine => 4,6-Dihydroxyquinoline. 5-Hydroxykynurenamine + H2O + Oxygen <=> 4,6-Dihydroxyquinoline + Ammonia + Hydrogen peroxide + H2O (R04908, EC 1.4.3.4). Catalysed by monoamine oxidase: PADK2_02120.
  Serotonin => 5-Hydroxyindoleacetaldehyde. Serotonin + H2O + Oxygen <=> 5-Hydroxyindoleacetaldehyde + Ammonia + Hydrogen peroxide (R02908, EC 1.4.3.4). Catalysed by monoamine oxidase: PADK2_02120.
  5-Hydroxyindoleacetaldehyde => 5-Hydroxyindoleacetate. 5-Hydroxyindoleacetaldehyde + NAD+ + H2O <=> 5-Hydroxyindoleacetate + H+ + NADH (R04903, EC 1.2.1.3). Catalysed by aldehyde dehydrogenase (NAD+): PADK2_25985.
  Tryptamine => Indole-3-acetaldehyde. Tryptamine + H2O + Oxygen <=> Indole-3-acetaldehyde + Ammonia + Hydrogen peroxide (R02173, EC 1.4.3.4). Catalysed by monoamine oxidase: PADK2_02120.
